# Metabolic pathways - Winmispira thermophila DSM 6192 (part 5 of 5)
KEGG pathway sta01100
Organism: Winmispira thermophila DSM 6192 (Prokaryotes > Bacteria > Spirochaetota > Winmispira)
Projected from a reference pathway through KEGG orthologs, so not all of it need apply to this organism.

[Further reactions]
* Cellobiose <=> D-Glucose 1-phosphate. Cellobiose + Orthophosphate <=> D-Glucose 1-phosphate + D-Glucose (R00952, EC 2.4.1.20). Catalysed by cellobiose phosphorylase: STHERM_c18060, STHERM_c21020.
* Cellulose <=> Cellodextrin. Cellulose + H2O <=> Cellulose + Cellodextrin (R11307, EC 3.2.1.4). Catalysed by endoglucanase: STHERM_c07100, STHERM_c14520, STHERM_c16430, STHERM_c20620, STHERM_c20630, STHERM_c20640.
* Cellodextrin <=> Cellobiose. Cellodextrin + (n-2) H2O <=> (n-2) D-Glucose + Cellobiose (R02887, EC 3.2.1.21). Catalysed by beta-glucosidase: STHERM_c04000, STHERM_c13940, STHERM_c14600, STHERM_c17240; beta-glucosidase: STHERM_c21030.
* Cellodextrin <=> Cellobiose (R11308, EC 3.2.1.4). Catalysed by endoglucanase: STHERM_c07100, STHERM_c14520, STHERM_c16430, STHERM_c20620, STHERM_c20630, STHERM_c20640.
* beta-D-Glucoside <=> D-Glucose. beta-D-Glucoside + H2O <=> D-Glucose + ROH (R03527, EC 3.2.1.21). Catalysed by beta-glucosidase: STHERM_c04000, STHERM_c13940, STHERM_c14600, STHERM_c17240; beta-glucosidase: STHERM_c21030.
* L-Gulonate <=> D-Fructuronate. L-Gulonate + NAD+ <=> D-Fructuronate + NADH + H+ (R10848, EC 1.1.1.380). Catalysed by L-gulonate 5-dehydrogenase: STHERM_c06020.
* L-Arabinose <=> L-Ribulose (R01761, EC 5.3.1.4). Catalysed by L-arabinose isomerase: STHERM_c20520.
* Nicotinate D-ribonucleotide <=> Nicotinate. Nicotinate D-ribonucleotide + Diphosphate + ADP + Orthophosphate <=> Nicotinate + 5-Phospho-alpha-D-ribose 1-diphosphate + ATP + H2O + H+ (R01724, EC 6.3.4.21). Catalysed by nicotinate phosphoribosyltransferase: STHERM_c07040.
* Nicotinate <=> Nicotinamide. Nicotinamide + H2O <=> Nicotinate + Ammonia (R01268, EC 3.5.1.19). Catalysed by nicotinamidase/pyrazinamidase: STHERM_c07030.
* Nicotinate D-ribonucleotide <=> Nicotinate D-ribonucleoside. Nicotinate D-ribonucleotide + H2O <=> Nicotinate D-ribonucleoside + Orthophosphate (R03346, EC 3.1.3.5). Catalysed by 5'/3'-nucleotidase: surE.
* Nicotinate D-ribonucleoside <=> Nicotinate. Nicotinate D-ribonucleoside + Orthophosphate <=> Nicotinate + alpha-D-Ribose 1-phosphate + H+ (R02295, EC 2.4.2.1). Catalysed by purine-nucleoside phosphorylase: STHERM_c22230.
* NAD+ <=> NADP+. ATP + NAD+ <=> ADP + NADP+ (R00104, EC 2.7.1.23). Catalysed by NAD+ kinase: STHERM_c08830.
* NAD+ <=> Nicotinamide. NAD+ + Histone N6-acetyl-L-lysine + H2O <=> Nicotinamide + Histone-L-lysine + O-Acetyl-ADP-ribose + H+ (R10633, EC 2.3.1.286). Catalysed by NAD-dependent protein deacetylase/lipoamidase: STHERM_c12760.
* NAD+ <=> Nicotinamide. NAD+ + Protein N6-acetyl-L-lysine + H2O <=> Nicotinamide + Protein lysine + O-Acetyl-ADP-ribose + H+ (R10634, EC 2.3.1.286). Catalysed by NAD-dependent protein deacetylase/lipoamidase: STHERM_c12760.
* dGDP <=> dGTP. dGTP + Pyruvate <=> dGDP + Phosphoenolpyruvate (R01858, EC 2.7.1.40). Catalysed by pyruvate kinase: STHERM_c01140.
* dCDP <=> dCMP. ATP + dCMP <=> ADP + dCDP (R01665, EC 2.7.4.25). Catalysed by CMP/dCMP kinase: STHERM_c12230.
* Links Enzyme N6-(lipoyl)lysine + 4-Methyl-2-oxopentanoate and [Dihydrolipoyllysine-residue (2-methylpropanoyl)transferase] S-(3-methylbutanoyl)dihydrolipoyllysine. 4-Methyl-2-oxopentanoate + Enzyme N6-(lipoyl)lysine <=> [Dihydrolipoyllysine-residue (2-methylpropanoyl)transferase] S-(3-methylbutanoyl)dihydrolipoyllysine + CO2 (R01702, EC 1.2.4.4). Catalysed by 2-oxoisovalerate dehydrogenase E1 component: STHERM_c08250, STHERM_c19760.
* 1,4-beta-D-Mannan <=> D-Mannose. 1,4-beta-D-Mannan + (n-1) H2O <=> n D-Mannose (R01332, EC 3.2.1.78). Catalysed by mannan endo-1,4-beta-mannosidase: STHERM_c12480.
* L-Alanine <=> D-Alanine (R00401, EC 5.1.1.1). Catalysed by alanine racemase: STHERM_c05940.
* Indole <=> L-Tryptophan. L-Serine + Indole <=> L-Tryptophan + H2O (R00674, EC 4.2.1.20). Catalysed by tryptophan synthase alpha chain: STHERM_c01850; tryptophan synthase beta chain: STHERM_c01840; tryptophan synthase beta chain: STHERM_c18760.
* 2-Dehydro-3-deoxy-D-gluconate <=> (4S)-4,6-Dihydroxy-2,5-dioxohexanoate. 2-Dehydro-3-deoxy-D-gluconate + NAD+ <=> (4S)-4,6-Dihydroxy-2,5-dioxohexanoate + NADH + H+ (R01542, EC 1.1.1.127). Catalysed by 2-dehydro-3-deoxy-D-gluconate 5-dehydrogenase: STHERM_c04140.
* O-Phospho-L-serine <=> L-Cysteine. O-Phospho-L-serine + Hydrogen sulfide <=> L-Cysteine + Orthophosphate (R07274, EC 2.5.1.47). Catalysed by cysteine synthase: STHERM_c12700, STHERM_c12900.
* dTTP <=> dTMP. dTTP + H2O <=> dTMP + Diphosphate (R11323, EC 3.6.1.-). Catalysed by nucleoside triphosphate pyrophosphatase: STHERM_c13040, STHERM_c13050.
* Thymidine <=> dTMP. dTMP + H2O <=> Thymidine + Orthophosphate (R01569, EC 3.1.3.5). Catalysed by 5'/3'-nucleotidase: surE.
* 7,8-Diaminononanoate <=> 8-Amino-7-(carboxyamino)nonanoate. 7,8-Diaminononanoate + CO2 <=> 8-Amino-7-(carboxyamino)nonanoate (R12933, EC 6.3.3.3). Catalysed by dethiobiotin synthetase: STHERM_c13290.
* Biotin <=> Biotinyl-5'-AMP. ATP + Biotin <=> Diphosphate + Biotinyl-5'-AMP (R01074, EC 6.3.4.15). Catalysed by BirA family transcriptional regulator, biotin operon repressor / biotin---[acetyl-CoA-carboxylase] ligase: STHERM_c14460, STHERM_c19990.
* Biotinyl-5'-AMP <=> Holo-[carboxylase]. Biotinyl-5'-AMP + Apo-[carboxylase] <=> AMP + Holo-[carboxylase] (R05145, EC 6.3.4.15). Catalysed by BirA family transcriptional regulator, biotin operon repressor / biotin---[acetyl-CoA-carboxylase] ligase: STHERM_c14460, STHERM_c19990.
* Starch <=> Dextrin. Starch <=> Dextrin + Maltose (R02112, EC 3.2.1.1). Catalysed by alpha-amylase: STHERM_c15980.
* Maltodextrin <=> Maltose. Maltodextrin + H2O <=> Maltose (R11262, EC 3.2.1.1). Catalysed by alpha-amylase: STHERM_c15980.
* Maltose <=> D-Glucose. Maltose + H2O <=> 2 D-Glucose (R00028, EC 3.2.1.20). Catalysed by alpha-glucosidase: STHERM_c10190.
* Maltose <=> D-Glucose. Maltose + Orthophosphate <=> D-Glucose + beta-D-Glucose 1-phosphate (R01555, EC 2.4.1.8). Catalysed by maltose phosphorylase: STHERM_c15330.
* Naringenin 7-O-beta-D-glucoside <=> Naringin. Naringin + H2O <=> Naringenin 7-O-beta-D-glucoside + beta-L-Rhamnose (R13064, EC 3.2.1.40). Catalysed by alpha-L-rhamnosidase: STHERM_c08460.
* Naringenin <=> Naringenin 7-O-beta-D-glucoside. Naringenin 7-O-beta-D-glucoside + H2O <=> Naringenin + beta-D-Glucose (R13081, EC 3.2.1.21). Catalysed by beta-glucosidase: STHERM_c04000, STHERM_c13940, STHERM_c14600, STHERM_c17240; beta-glucosidase: STHERM_c21030.
* (S)-4-Hydroxymandelonitrile <=> Dhurrin. Dhurrin + H2O <=> (S)-4-Hydroxymandelonitrile + beta-D-Glucose (R10035, EC 3.2.1.21). Catalysed by beta-glucosidase: STHERM_c04000, STHERM_c13940, STHERM_c14600, STHERM_c17240; beta-glucosidase: STHERM_c21030.
* N-Acylsphingosine <=> Glucosylceramide. Glucosylceramide + H2O <=> D-Glucose + N-Acylsphingosine (R01498, EC 3.2.1.45). Catalysed by glucosylceramidase: STHERM_c13900.
* L-Ribulose 5-phosphate <=> L-Ribulose. ATP + L-Ribulose <=> ADP + L-Ribulose 5-phosphate (R02439, EC 2.7.1.16). Catalysed by L-ribulokinase: STHERM_c20530.
* Propanoate <=> Propanoyl phosphate. ATP + Propanoate <=> ADP + Propanoyl phosphate (R01353, EC 2.7.2.1). Catalysed by acetate kinase: STHERM_c18290.
* D-Tagatose 6-phosphate <=> D-Tagatose 1,6-bisphosphate. D-Tagatose 6-phosphate + ATP <=> D-Tagatose 1,6-bisphosphate + ADP (R03236, EC 2.7.1.11). Catalysed by 6-phosphofructokinase 1: STHERM_c02670; ATP-dependent phosphofructokinase / diphosphate-dependent phosphofructokinase: pfkA3, STHERM_c02570.
* D-Tagatose 6-phosphate <=> D-Tagatose 1,6-bisphosphate. CTP + D-Tagatose 6-phosphate <=> CDP + D-Tagatose 1,6-bisphosphate (R03237, EC 2.7.1.11). Catalysed by 6-phosphofructokinase 1: STHERM_c02670.
* D-Tagatose 6-phosphate <=> D-Tagatose 1,6-bisphosphate. UTP + D-Tagatose 6-phosphate <=> UDP + D-Tagatose 1,6-bisphosphate (R03238, EC 2.7.1.11). Catalysed by 6-phosphofructokinase 1: STHERM_c02670.
* D-Tagatose 6-phosphate <=> D-Tagatose 1,6-bisphosphate. ITP + D-Tagatose 6-phosphate <=> IDP + D-Tagatose 1,6-bisphosphate (R03239, EC 2.7.1.11). Catalysed by 6-phosphofructokinase 1: STHERM_c02670.
* myo-Inositol 4-phosphate <=> myo-Inositol. myo-Inositol 4-phosphate + H2O <=> myo-Inositol + Orthophosphate (R01186, EC 3.1.3.25). Catalysed by myo-inositol-1(or 4)-monophosphatase: STHERM_c06560.
* Agmatine <=> N1-[(S)-3-amino-3-carboxypropyl]agmatine. N1-[(S)-3-amino-3-carboxypropyl]agmatine + NADP+ + H2O <=> Agmatine + L-Aspartate 4-semialdehyde + NADPH + H+ (R13291, EC 1.5.1.55). Catalysed by carboxyaminopropylagmatine dehydrogenase: STHERM_c02980.
* N1-[(S)-3-amino-3-carboxypropyl]agmatine <=> N1-(3-Aminopropyl)agmatine. N1-[(S)-3-amino-3-carboxypropyl]agmatine <=> N1-(3-Aminopropyl)agmatine + CO2 (R13284, EC 4.1.1.127). Catalysed by carboxyaminopropylagmatine decarboxylase: STHERM_c02990.
* N1-(3-Aminopropyl)agmatine <=> Spermidine. N1-(3-Aminopropyl)agmatine + H2O <=> Spermidine + Urea (R10347, EC 3.5.3.24). Catalysed by N1-aminopropylagmatine ureohydrolase: STHERM_c03000.
* 3'-Phosphoadenylyl sulfate <=> Adenylyl sulfate. 3'-Phosphoadenylyl sulfate + H2O <=> Adenylyl sulfate + Orthophosphate (R00508, EC 3.1.3.7). Catalysed by bifunctional oligoribonuclease and PAP phosphatase NrnA: STHERM_c05780.
* Galactitol <=> Galactitol 1-phosphate. Galactitol + Protein N(pi)-phospho-L-histidine <=> Galactitol 1-phosphate + Protein histidine (R05570, EC 2.7.1.200). Catalysed by galactitol PTS system EIIC component: STHERM_c19850.
* D-Galactose <=> D-Tagatose (R13545, EC 5.3.1.4). Catalysed by L-arabinose isomerase: STHERM_c20520.
* Arabinan <=> L-Arabinose. Arabinan + H2O <=> Arabinan + L-Arabinose (R01762, EC 3.2.1.55). Catalysed by alpha-L-arabinofuranosidase: STHERM_c14760, STHERM_c14770.
* Lactose <=> alpha-D-Glucose + D-Galactose. Lactose + H2O <=> alpha-D-Glucose + D-Galactose (R01678, EC 3.2.1.23). Catalysed by beta-galactosidase: STHERM_c18890.
* Raffinose <=> Sucrose. Raffinose + H2O <=> D-Galactose + Sucrose (R01103, EC 3.2.1.22). Catalysed by alpha-galactosidase: STHERM_c03960.
* Melibiose <=> D-Glucose. Melibiose + H2O <=> D-Galactose + D-Glucose (R01101, EC 3.2.1.22). Catalysed by alpha-galactosidase: STHERM_c03960.
* D-Gal alpha 1->6D-Gal alpha 1->6D-Glucose <=> D-Galactose. D-Gal alpha 1->6D-Gal alpha 1->6D-Glucose + H2O <=> D-Galactose + Melibiose (R05549, EC 3.2.1.22). Catalysed by alpha-galactosidase: STHERM_c03960.
* Raffinose <=> Stachyose. Stachyose + H2O <=> Raffinose + D-Galactose (R03634, EC 3.2.1.22). Catalysed by alpha-galactosidase: STHERM_c03960.
* sn-Glycerol 3-phosphate <=> Glycerone phosphate. sn-Glycerol 3-phosphate + NAD+ <=> Glycerone phosphate + NADH + H+ (R00842, EC 1.1.1.94). Catalysed by glycerol-3-phosphate dehydrogenase (NAD(P)+): STHERM_c21120.
* sn-Glycerol 3-phosphate <=> Glycerone phosphate. sn-Glycerol 3-phosphate + NADP+ <=> Glycerone phosphate + NADPH + H+ (R00844, EC 1.1.1.94). Catalysed by glycerol-3-phosphate dehydrogenase (NAD(P)+): STHERM_c21120.
* sn-Glycerol 3-phosphate <=> 1-Acyl-sn-glycerol 3-phosphate. Acyl phosphate + sn-Glycerol 3-phosphate <=> 1-Acyl-sn-glycerol 3-phosphate + Orthophosphate (R12241, EC 2.3.1.275). Catalysed by acyl phosphate:glycerol-3-phosphate acyltransferase: STHERM_c14880.
* 1,2-Diacyl-sn-glycerol <=> 1,2-Diacyl-3-alpha-D-glucosyl-sn-glycerol. UDP-glucose + 1,2-Diacyl-sn-glycerol <=> UDP + 1,2-Diacyl-3-alpha-D-glucosyl-sn-glycerol (R10850, EC 2.4.1.337). Catalysed by 1,2-diacylglycerol 3-alpha-glucosyltransferase: STHERM_c19520.
* Lactosylceramide <=> Globotriaosylceramide. H2O + Globotriaosylceramide <=> D-Galactose + Lactosylceramide (R05961, EC 3.2.1.22). Catalysed by alpha-galactosidase: STHERM_c03960.
* 5-Dehydro-4-deoxy-D-glucuronate <=> (4S)-4,6-Dihydroxy-2,5-dioxohexanoate (R04383, EC 5.3.1.17). Catalysed by 4-deoxy-L-threo-5-hexosulose-uronate ketol-isomerase: STHERM_c04130.
* 4-Deoxy-L-threo-hex-4-enopyranuronate <=> 5-Dehydro-4-deoxy-D-glucuronate (R13196, EC 4.2.99.25). Catalysed by unsaturated pyranuronate lyase: STHERM_c13500.
* CDP-diacylglycerol <=> Phosphatidylglycerophosphate. CDP-diacylglycerol + sn-Glycerol 3-phosphate <=> CMP + Phosphatidylglycerophosphate (R01801, EC 2.7.8.5). Catalysed by CDP-diacylglycerol---glycerol-3-phosphate 3-phosphatidyltransferase: STHERM_c06010.
* CDP-diacylglycerol + Phosphatidylglycerol <=> Cardiolipin. Phosphatidylglycerol + CDP-diacylglycerol <=> Cardiolipin + CMP (R02030, EC 2.7.8.41). Catalysed by cardiolipin synthase (CMP-forming): STHERM_c15930.
* D-Glucose 6-phosphate <=> D-Glucose. ATP + D-Glucose <=> ADP + D-Glucose 6-phosphate (R00299, EC 2.7.1.2). Catalysed by glucokinase: STHERM_c06370.
* D-Glucose 6-phosphate <=> D-Fructose 6-phosphate (R00771, EC 5.3.1.9). Catalysed by glucose-6-phosphate isomerase: STHERM_c20070.
* Lactosylceramide <=> Glucosylceramide. Lactosylceramide + H2O <=> Glucosylceramide + D-Galactose (R03355, EC 3.2.1.23). Catalysed by beta-galactosidase: STHERM_c18890.
* Glutathione <=> R-S-Glutathione. RX + Glutathione <=> Halide + R-S-Glutathione (R03522, EC 2.5.1.18). Catalysed by glutathione S-transferase: STHERM_c00220.
* 4-Hydroxy-2-oxoglutarate <=> Glyoxylate. 4-Hydroxy-2-oxoglutarate <=> Pyruvate + Glyoxylate (R00470, EC 4.1.3.42). Catalysed by 2-dehydro-3-deoxyphosphogluconate aldolase / (4S)-4-hydroxy-2-oxoglutarate aldolase: STHERM_c04330.
* ITP <=> IMP. ITP + H2O <=> IMP + Diphosphate (R00720, EC 3.6.1.66). Catalysed by XTP/dITP diphosphohydrolase: STHERM_c18540.
* ITP <=> IDP. ATP + IDP <=> ADP + ITP (R00722, EC 2.7.4.6). Catalysed by nucleoside-diphosphate kinase: STHERM_c17330.
* ADP-ribose <=> D-Ribose 5-phosphate. ADP-ribose + H2O <=> AMP + D-Ribose 5-phosphate (R01054, EC 3.6.1.13, 3.6.1.-). Catalysed by ADP-ribose diphosphatase: STHERM_c20830.
* O-Acetyl-L-homoserine <=> L-Homocysteine. O-Acetyl-L-homoserine + Hydrogen sulfide <=> L-Homocysteine + Acetate (R01287, EC 2.5.1.49). Catalysed by O-acetylhomoserine (thiol)-lyase: STHERM_c12890, STHERM_c16260.
* 1,4-beta-D-Xylan <=> D-Xylose. D-Xylose + 1,4-beta-D-Xylan <=> 1,4-beta-D-Xylan + H2O (R01433, EC 3.2.1.37). Catalysed by xylan 1,4-beta-xylosidase: STHERM_c18500.
* D-Xylose <=> D-Xylulose (R01432, EC 5.3.1.5). Catalysed by xylose isomerase: STHERM_c16290.
* Cob(I)alamin <=> Cobamide coenzyme. ATP + Cob(I)alamin <=> Triphosphate + Cobamide coenzyme (R01492, EC 2.5.1.17). Catalysed by cob(I)alamin adenosyltransferase: STHERM_c10130.
* Deoxycytidine <=> dCMP. dCMP + H2O <=> Deoxycytidine + Orthophosphate (R01664, EC 3.1.3.5). Catalysed by 5'/3'-nucleotidase: surE.
* (R)-S-Lactoylglutathione <=> (R)-Lactate. (R)-S-Lactoylglutathione + H2O <=> Glutathione + (R)-Lactate (R01736, EC 3.1.2.6). Catalysed by hydroxyacylglutathione hydrolase: STHERM_c16700, STHERM_c17070.
* O-Acetyl-L-homoserine <=> L-Homoserine. Acetyl-CoA + L-Homoserine <=> CoA + O-Acetyl-L-homoserine (R01776, EC 2.3.1.31). Catalysed by homoserine O-acetyltransferase/O-succinyltransferase: STHERM_c07830.
* O-Acetyl-L-homoserine <=> L-Homocysteine. O-Acetyl-L-homoserine + Thiosulfate + Thioredoxin + H+ <=> L-Homocysteine + Sulfite + Thioredoxin disulfide + Acetate (R02026). Catalysed by O-acetylhomoserine (thiol)-lyase: STHERM_c12890, STHERM_c16260.
* Nicotinamide-beta-riboside <=> Nicotinamide. Nicotinamide-beta-riboside + Orthophosphate <=> Nicotinamide + alpha-D-Ribose 1-phosphate (R02294, EC 2.4.2.1). Catalysed by purine-nucleoside phosphorylase: STHERM_c22230.
* Nicotinamide-beta-riboside <=> Nicotinamide D-ribonucleotide. Nicotinamide D-ribonucleotide + H2O <=> Nicotinamide-beta-riboside + Orthophosphate (R02323, EC 3.1.3.5). Catalysed by 5'/3'-nucleotidase: surE.
* Nicotinamide D-ribonucleotide <=> NAD+. ATP + Nicotinamide D-ribonucleotide <=> Diphosphate + NAD+ (R00137, EC 2.7.7.18). Catalysed by nicotinate-nucleotide adenylyltransferase: STHERM_c10300.
* L-Rhamnose <=> L-Rhamnulose (R02437, EC 5.3.1.14). Catalysed by L-rhamnose isomerase: STHERM_c08380.
* Deoxycytidine <=> Deoxyuridine. Deoxycytidine + H2O <=> Deoxyuridine + Ammonia (R02485, EC 3.5.4.5). Catalysed by cytidine deaminase: STHERM_c14570.
* Deoxyuridine <=> dUMP. dUMP + H2O <=> Deoxyuridine + Orthophosphate (R02102, EC 3.1.3.5). Catalysed by 5'/3'-nucleotidase: surE.
* Deoxyuridine <=> Uracil. Deoxyuridine + Orthophosphate <=> Uracil + 2-Deoxy-D-ribose 1-phosphate (R02484, EC 2.4.2.1). Catalysed by purine-nucleoside phosphorylase: STHERM_c22230.
* beta-D-Fructose 6-phosphate <=> alpha-D-Glucose 6-phosphate. alpha-D-Glucose 6-phosphate <=> beta-D-Fructose 6-phosphate (R02740, EC 5.3.1.9). Catalysed by glucose-6-phosphate isomerase: STHERM_c20070.
* 2-Deoxy-D-ribose 5-phosphate <=> D-Glyceraldehyde 3-phosphate. 2-Deoxy-D-ribose 5-phosphate <=> D-Glyceraldehyde 3-phosphate + Acetaldehyde (R01066, EC 4.1.2.4). Catalysed by deoxyribose-phosphate aldolase: STHERM_c17760.
* 3-Oxoacyl-[acyl-carrier protein] <=> (3R)-3-Hydroxyacyl-[acyl-carrier protein]. (3R)-3-Hydroxyacyl-[acyl-carrier protein] + NADP+ <=> 3-Oxoacyl-[acyl-carrier protein] + NADPH + H+ (R02767, EC 1.1.1.100). Catalysed by 3-oxoacyl-[acyl-carrier protein] reductase: STHERM_c00440, STHERM_c04220, STHERM_c11820, STHERM_c21540.
* (3R)-3-Hydroxyacyl-[acyl-carrier protein] <=> trans-2,3-Dehydroacyl-[acyl-carrier protein]. (3R)-3-Hydroxyacyl-[acyl-carrier protein] <=> trans-2,3-Dehydroacyl-[acyl-carrier protein] + H2O (R10208, EC 4.2.1.59). Catalysed by 3-hydroxyacyl-[acyl-carrier-protein] dehydratase: fabZ.
* UDP-N-acetylmuramoyl-L-alanine <=> UDP-N-acetylmuramoyl-L-alanyl-D-glutamate. ATP + UDP-N-acetylmuramoyl-L-alanine + D-Glutamate <=> ADP + Orthophosphate + UDP-N-acetylmuramoyl-L-alanyl-D-glutamate (R02783, EC 6.3.2.9). Catalysed by UDP-N-acetylmuramoylalanine--D-glutamate ligase: STHERM_c03310.
* UDP-N-acetylmuramoyl-L-alanyl-gamma-D-glutamyl-L-lysine <=> UDPMurNAc(oyl-L-Ala-D-gamma-Glu-L-Lys-D-Ala-D-Ala). ATP + UDP-N-acetylmuramoyl-L-alanyl-gamma-D-glutamyl-L-lysine + D-Alanyl-D-alanine <=> ADP + Orthophosphate + UDPMurNAc(oyl-L-Ala-D-gamma-Glu-L-Lys-D-Ala-D-Ala) (R04573, EC 6.3.2.10). Catalysed by UDP-N-acetylmuramoyl-tripeptide--D-alanyl-D-alanine ligase: STHERM_c08940.
* UDPMurNAc(oyl-L-Ala-D-gamma-Glu-L-Lys-D-Ala-D-Ala) <=> MurAc(oyl-L-Ala-D-gamma-Glu-L-Lys-D-Ala-D-Ala)-diphospho-undecaprenol. UDPMurNAc(oyl-L-Ala-D-gamma-Glu-L-Lys-D-Ala-D-Ala) + di-trans,poly-cis-Undecaprenyl phosphate <=> UMP + MurAc(oyl-L-Ala-D-gamma-Glu-L-Lys-D-Ala-D-Ala)-diphospho-undecaprenol (R05629, EC 2.7.8.13). Catalysed by phospho-N-acetylmuramoyl-pentapeptide-transferase: STHERM_c08950.
* MurAc(oyl-L-Ala-D-gamma-Glu-L-Lys-D-Ala-D-Ala)-diphospho-undecaprenol <=> Undecaprenyl-diphospho-N-acetylmuramoyl-(N-acetylglucosamine)-L-alanyl-gamma-D-glutamyl-L-lysyl-D-alanyl-D-alanine. MurAc(oyl-L-Ala-D-gamma-Glu-L-Lys-D-Ala-D-Ala)-diphospho-undecaprenol + UDP-N-acetyl-alpha-D-glucosamine <=> Undecaprenyl-diphospho-N-acetylmuramoyl-(N-acetylglucosamine)-L-alanyl-gamma-D-glutamyl-L-lysyl-D-alanyl-D-alanine + UDP (R05662, EC 2.4.1.227). Catalysed by UDP-N-acetylglucosamine--N-acetylmuramyl-(pentapeptide) pyrophosphoryl-undecaprenol N-acetylglucosamine transferase: STHERM_c05390.
* XTP <=> Xanthosine 5'-phosphate. XTP + H2O <=> Xanthosine 5'-phosphate + Diphosphate (R02720, EC 3.6.1.66). Catalysed by XTP/dITP diphosphohydrolase: STHERM_c18540.
* UDP-N-acetylmuramoyl-L-alanine <=> UDP-N-acetylmuramate. ATP + UDP-N-acetylmuramate + L-Alanine <=> ADP + Orthophosphate + UDP-N-acetylmuramoyl-L-alanine (R03193, EC 6.3.2.8). Catalysed by UDP-N-acetylmuramate--alanine ligase: STHERM_c12250.
* 2',3'-Cyclic AMP <=> 3'-AMP. 2',3'-Cyclic AMP + H2O <=> 3'-AMP (R03537, EC 3.1.4.16). Catalysed by 2',3'-cyclic-nucleotide 2'-phosphodiesterase: STHERM_c13020.
* 3'-AMP <=> Adenosine. 3'-AMP + H2O <=> Adenosine + Orthophosphate (R01562, EC 3.1.3.6). Catalysed by 5'/3'-nucleotidase: surE.
* 2',3'-Cyclic UMP <=> 3'-UMP. 2',3'-Cyclic UMP + H2O <=> 3'-UMP (R03538, EC 3.1.4.16). Catalysed by 2',3'-cyclic-nucleotide 2'-phosphodiesterase: STHERM_c13020.
* 3'-UMP <=> Uridine. 3'-UMP + H2O <=> Uridine + Orthophosphate (R01877, EC 3.1.3.6). Catalysed by 5'/3'-nucleotidase: surE.
* Carbamate <=> Carbamoyl phosphate. ATP + Carbamate <=> ADP + Carbamoyl phosphate (R01395, EC 6.3.5.5). Catalysed by carbamoyl-phosphate synthase large subunit: STHERM_c07390; carbamoyl-phosphate synthase small subunit: STHERM_c07380.
* L-Selenocysteine <=> L-Alanine + Hydrogen selenide. L-Selenocysteine + Reduced acceptor <=> Hydrogen selenide + L-Alanine + Acceptor (R03599, EC 4.4.1.16). Catalysed by cysteine desulfurase / selenocysteine lyase: STHERM_c05750.
* Glutaminyl-tRNA <=> L-Glutamine. ATP + L-Glutamine + tRNA(Gln) <=> AMP + Diphosphate + Glutaminyl-tRNA (R03652, EC 6.1.1.18). Catalysed by glutaminyl-tRNA synthetase: glnS (STHERM_c14060).
* Phylloquinone <=> Phylloquinol. Phylloquinone + NADH + H+ <=> Phylloquinol + NAD+ (R03816, EC 1.6.5.2). Catalysed by NAD(P)H dehydrogenase (quinone): STHERM_c06030, wrbA; NAD(P)H dehydrogenase (quinone): STHERM_c17810.
* Glutaminyl-tRNA <=> L-Glutamyl-tRNA(Gln). Glutaminyl-tRNA + L-Glutamate + Orthophosphate + ADP <=> L-Glutamyl-tRNA(Gln) + L-Glutamine + ATP + H2O (R03905, EC 6.3.5.7). Catalysed by aspartyl-tRNA(Asn)/glutamyl-tRNA(Gln) amidotransferase subunit A: STHERM_c22200; aspartyl-tRNA(Asn)/glutamyl-tRNA(Gln) amidotransferase subunit B: STHERM_c22190; aspartyl-tRNA(Asn)/glutamyl-tRNA(Gln) amidotransferase subunit C: STHERM_c22210.
* 2',3'-Cyclic CMP <=> 3'-CMP. 2',3'-Cyclic CMP + H2O <=> 3'-CMP (R03929, EC 3.1.4.16). Catalysed by 2',3'-cyclic-nucleotide 2'-phosphodiesterase: STHERM_c13020.
* 3'-CMP <=> Cytidine. 3'-CMP + H2O <=> Cytidine + Orthophosphate (R02370, EC 3.1.3.6). Catalysed by 5'/3'-nucleotidase: surE.
* 2-Aminoethylphosphonate <=> Phosphonoacetaldehyde. 2-Aminoethylphosphonate + Pyruvate <=> Phosphonoacetaldehyde + L-Alanine (R04152, EC 2.6.1.37). Catalysed by 2-aminoethylphosphonate-pyruvate transaminase: STHERM_c15590.
* alpha-D-Galactosyl-(1->4)-beta-D-galactosyl-(1->4)-beta-D-glucosyl-(1<->1)-ceramide <=> Lactosylceramide. alpha-D-Galactosyl-(1->4)-beta-D-galactosyl-(1->4)-beta-D-glucosyl-(1<->1)-ceramide + H2O <=> D-Galactose + Lactosylceramide (R03618, EC 3.2.1.22). Catalysed by alpha-galactosidase: STHERM_c03960.
* 2-Aminoethylphosphonate <=> CMP-2-aminoethylphosphonate. CTP + 2-Aminoethylphosphonate <=> Diphosphate + CMP-2-aminoethylphosphonate (R04247, EC 2.7.7.107). Catalysed by (2-aminoethyl)phosphonate cytidylyltransferase: STHERM_c15590.
* Phenylpropanoate <=> cis-3-(Carboxy-ethyl)-3,5-cyclo-hexadiene-1,2-diol. Phenylpropanoate + Oxygen + NADH + H+ <=> cis-3-(Carboxy-ethyl)-3,5-cyclo-hexadiene-1,2-diol + NAD+ (R06782, EC 1.14.12.19). Catalysed by 3-phenylpropionate/trans-cinnamate dioxygenase ferredoxin component: STHERM_c05740.
* Selenohomocysteine <=> L-Selenomethionine. Selenohomocysteine + 5-Methyltetrahydropteroyltri-L-glutamate <=> L-Selenomethionine + Tetrahydropteroyltri-L-glutamate (R09365, EC 2.1.1.13, 2.1.1.14). Catalysed by 5-methyltetrahydrofolate--homocysteine methyltransferase: metH; 5-methyltetrahydropteroyltriglutamate--homocysteine methyltransferase: STHERM_c16680.
* L-Selenomethionine <=> Selenomethionyl-tRNA(Met). ATP + L-Selenomethionine + tRNA(Met) <=> AMP + Diphosphate + Selenomethionyl-tRNA(Met) (R04773, EC 6.1.1.10). Catalysed by methionyl-tRNA synthetase: STHERM_c03280.
* 2',3'-Cyclic GMP <=> Guanosine 3'-phosphate. 2',3'-Cyclic GMP + H2O <=> Guanosine 3'-phosphate (R05135, EC 3.1.4.16). Catalysed by 2',3'-cyclic-nucleotide 2'-phosphodiesterase: STHERM_c13020.
* Guanosine 3'-phosphate <=> Guanosine. Guanosine 3'-phosphate + H2O <=> Guanosine + Orthophosphate (R02148, EC 3.1.3.6). Catalysed by 5'/3'-nucleotidase: surE.
* Chloroacetic acid <=> Glycolate. Chloroacetic acid + H2O <=> Glycolate + Hydrochloric acid (R05287, EC 3.8.1.2). Catalysed by 2-haloacid dehalogenase: STHERM_c21340.
* Sorbitol 6-phosphate <=> Sorbose 1-phosphate. Sorbitol 6-phosphate + NADP+ <=> Sorbose 1-phosphate + NADPH + H+ (R03234, EC 1.1.1.-). Catalysed by L-sorbose 1-phosphate reductase: STHERM_c08290.
* Sorbitol 6-phosphate <=> D-Fructose 6-phosphate. Sorbitol 6-phosphate + NAD+ <=> D-Fructose 6-phosphate + NADH + H+ (R07133, EC 1.1.1.140). Catalysed by sorbitol-6-phosphate 2-dehydrogenase: STHERM_c08270.
* L-Allothreonine <=> Glycine. L-Allothreonine <=> Glycine + Acetaldehyde (R06171, EC 4.1.2.48). Catalysed by threonine aldolase: STHERM_c20910.
* (R)-Lipoate <=> Lipoyl-AMP. ATP + (R)-Lipoate <=> Diphosphate + Lipoyl-AMP (R07770, EC 6.3.1.20). Catalysed by lipoate---protein ligase: STHERM_c22240.
* Linamarin <=> Acetone cyanohydrin. Linamarin + H2O <=> Acetone cyanohydrin + beta-D-Glucose (R10040, EC 3.2.1.21). Catalysed by beta-glucosidase: STHERM_c04000, STHERM_c13940, STHERM_c14600, STHERM_c17240; beta-glucosidase: STHERM_c21030.
* (S)-2-Aminobutanoate <=> 2-Oxobutanoate. (S)-2-Aminobutanoate + 2-Oxoglutarate <=> 2-Oxobutanoate + L-Glutamate (R10991, EC 2.6.1.42). Catalysed by branched-chain amino acid aminotransferase: ilvE.
* (R)-Lipoate <=> Enzyme N6-(lipoyl)lysine. ATP + (R)-Lipoate + [Lipoyl-carrier protein]-L-lysine <=> Protein N6-(lipoyl)lysine + AMP + Diphosphate (R11143, EC 6.3.1.20). Catalysed by lipoate---protein ligase: STHERM_c22240.
* Isomaltose <=> D-Glucose. Isomaltose + H2O <=> alpha-D-Glucose + D-Glucose (R01718, EC 3.2.1.10). Catalysed by oligo-1,6-glucosidase: STHERM_c15010.
* (R)-Lipoate <=> Lipoylprotein. ATP + (R)-Lipoate + Glycine cleavage system H <=> Lipoylprotein + AMP + Diphosphate (R12433, EC 6.3.1.20). Catalysed by lipoate---protein ligase: STHERM_c22240.
* Dihydrolipoate <=> Dihydrolipoyl-AMP. ATP + Dihydrolipoate <=> Dihydrolipoyl-AMP + Diphosphate (R12434). Catalysed by lipoate---protein ligase: STHERM_c22240.
* Daidzin <=> Daidzein. Daidzin + H2O <=> Daidzein + beta-D-Glucose (R13051, EC 3.2.1.21). Catalysed by beta-glucosidase: STHERM_c04000, STHERM_c13940, STHERM_c14600, STHERM_c17240; beta-glucosidase: STHERM_c21030.
* Acyl-[acyl-carrier protein] + Malonyl-[acyl-carrier protein] <=> 3-Oxoacyl-[acyl-carrier protein] + CO2 + Acyl-carrier protein (R02768, EC 2.3.1.179). Catalysed by 3-oxoacyl-[acyl-carrier-protein] synthase II: STHERM_c21530.

[Other genes on the map]
* STHERM_c12070: V-type ATP synthase subunit A [K02117; EC 7.1.2.2, 7.2.2.1]
* STHERM_c12060: V-type ATP synthase subunit B [K02118]
* STHERM_c12050: V-type ATPase, subunit D [K02120]
* STHERM_c12090: V-type ATPase, subunit E, putative [K02121]
* STHERM_c12040: hypothetical protein [K02123]
* STHERM_c12030: hypothetical protein [K02124]
* STHERM_c07450: penicillin-binding protein [K03587; EC 3.4.16.4]
* STHERM_c19840: hypothetical protein [K03885; EC 1.6.5.9]
* STHERM_c07150: penicillin-binding protein [K05366; EC 2.4.99.28, 3.4.16.4]
* STHERM_c00860: hypothetical protein [K05367; EC 2.4.99.28]
* STHERM_c10880: penicillin-binding protein [K05515; EC 3.4.16.4]
* STHERM_c17820: putative D-alanyl-D-alanine carboxypeptidase A [K07258; EC 3.4.16.4]
* STHERM_c16390: hypothetical protein [K07260; EC 3.4.17.14]

[Modules complete in this genome]
* Valine/isoleucine biosynthesis, pyruvate => valine / 2-oxobutanoate => isoleucine (M00019)
* Serine biosynthesis, glycerate-3P => serine (M00020)
* Cysteine biosynthesis, serine => cysteine (M00021)
* Shikimate pathway, phosphoenolpyruvate + erythrose-4P => chorismate (M00022)
* Tryptophan biosynthesis, chorismate => tryptophan (M00023)
* Histidine biosynthesis, PRPP => histidine (M00026)
* Ornithine biosynthesis, glutamate => ornithine (M00028)
* Adenine ribonucleotide biosynthesis, IMP => ADP,ATP (M00049)
* Pyrimidine ribonucleotide biosynthesis, UMP => UDP/UTP,CDP/CTP (M00052)
* beta-Oxidation, acyl-CoA synthesis (M00086)
* Citrate cycle, first carbon oxidation, oxaloacetate => 2-oxoglutarate (M00010)
* Glycolysis, core module involving three-carbon compounds (M00002)
* PRPP biosynthesis, ribose-5P => PRPP (M00005)
* Pentose phosphate pathway, oxidative phase, glucose-6P => ribulose-5P (M00006)
* Glycolysis (Embden-Meyerhof pathway), glucose => pyruvate (M00001)
* NAD biosynthesis, aspartate => quinolinate => NAD (M00115)
* Proline biosynthesis, glutamate => proline (M00015)
* Threonine biosynthesis, aspartate => homoserine => threonine (M00018)
* Biotin biosynthesis, pimeloyl-ACP/CoA => biotin (M00123)
* Assimilatory sulfate reduction, sulfate => H2S (M00176)
* UDP-Glc biosynthesis, Glc => UDP-Glc (M00549)
* Galactose degradation, Leloir pathway, galactose => alpha-D-glucose-1P (M00632)
* UDP-Gal biosynthesis, Gal => UDP-Gal (M00554)
* Phosphate acetyltransferase-acetate kinase pathway, acetyl-CoA => acetate (M00579)
* Leucine biosynthesis, 2-oxoisovalerate => 2-oxoisocaproate (M00432)
* Fatty acid biosynthesis, initiation (M00082)
* Fatty acid biosynthesis, elongation (M00083)
* Pyruvate oxidation, pyruvate => acetyl-CoA (M00307)
* CAM (Crassulacean acid metabolism), light (M00169)
* Nitrogen fixation, nitrogen => ammonia (M00175)
* Arginine biosynthesis, ornithine => arginine (M00844)
* Glycogen biosynthesis, glucose-1P => glycogen/starch (M00854)
* Lipoic acid biosynthesis, plants and bacteria, octanoyl-ACP => dihydrolipoyl-E2/H (M00881)
* Pyridoxal phosphate biosynthesis, R5P + glyceraldehyde-3P + glutamine => pyridoxal-P (M00916)
* GDP-L-Fuc biosynthesis, GDP-Man => GDP-L-Fuc (M01016)
* UDP-GlcA/GalA biosynthesis, UDP-Glc => UDP-GlcA => UDP-GalA (M00999)
